One subsystem of bin42.mdl (vicru93/Community-scale-metabolic-modelling-in-AD), a genome-scale metabolic model of an organism or community that the file does not name: 5 reactions.
The model file names no subsystems; reactions are grouped by the subsystem or pathway that their identifiers have in BiGG, VMH, KEGG or MetaCyc, so a group may be only a fragment of its pathway.

1. O2 transport via diffusion
   O2 [extracellular space] -> O2 [cytosol]

2. ethanol transport via diffusion (extracellular to periplasm)
   Ethanol [cytosol] <-> Ethanol [extracellular space]

3. acetaldehyde transport via diffusion (extracellular to periplasm)
   Acetaldehyde [cytosol] <-> Acetaldehyde [extracellular space]

4. CoA transporter
   CoA [extracellular space] -> CoA [cytosol]

5. L-tryptophan transport in via proton symport, EC 2.A.3.1.-
   L-Tryptophan [extracellular space] + H+ [extracellular space] -> L-Tryptophan [cytosol] + H+ [cytosol]

Subsystem: Transport, Mitochondrial